One subsystem of Opt208964_1_SEED_model (binfalse/BiVeS-SBML), a genome-scale metabolic model of an organism or community that the file does not name: 11 reactions and 10 genes.
The model file names no subsystems; reactions are grouped by the subsystem or pathway that their identifiers have in BiGG, VMH, KEGG or MetaCyc, so a group may be only a fragment of its pathway.

1. rxn03397, EC 2.1.1.-
   S-Adenosyl-L-methionine + 2-Octaprenyl-6-methoxy-1,4-benzoquinone -> H+ + 2-Octaprenyl-3-methyl-6-methoxy-1,4-benzoquinone + S-Adenosyl-homocysteine  (cytosol)
   Genes: 0000000.0.peg.5060

2. 3-demethylubiquinone-9 3-o-methyltransferase, EC 2.1.1.64
   2-Octaprenyl-3-methyl-5-hydroxy-6-methoxy-1,4-benzoquinone + S-Adenosyl-L-methionine <-> Ubiquinone-8 + S-Adenosyl-homocysteine  (cytosol)
   Genes: 0000000.0.peg.3171

3. 2-octaprenyl-6-hydroxyphenol methylase, EC 2.1.1.64
   S-Adenosyl-L-methionine + 2-Octaprenyl-6-hydroxyphenol <-> 2-Octaprenyl-6-methoxyphenol + H+ + S-Adenosyl-homocysteine  (cytosol)
   Genes: 0000000.0.peg.3171

4. 2-Octaprenyl-3-methyl-6-methoxy-1,4-benzoquinone ,NADPH2:oxygen, EC 1.14.13.-
   2-Octaprenyl-3-methyl-6-methoxy-1,4-benzoquinone + O2 + NADPH -> NADP + H2O + 2-Octaprenyl-3-methyl-5-hydroxy-6-methoxy-1,4-benzoquinone  (cytosol)
   Genes: 0000000.0.peg.656

5. L-Tyrosine:2-oxoglutarate aminotransferase, EC 2.6.1.5
   2-Oxoglutarate + L-Tyrosine <-> p-hydroxyphenylpyruvate + L-Glutamate  (cytosol)
   Genes: 0000000.0.peg.3165 and 0000000.0.peg.4447

6. rxn04674, EC 2.1.1.-
   S-Adenosyl-L-methionine + Demethylphylloquinone -> H+ + S-Adenosyl-homocysteine + Vitamin K1  (cytosol)
   Genes: 0000000.0.peg.5060

7. Chorismate hydroxymutase, EC 5.4.99.6
   Chorismate <-> Isochorismate  (cytosol)
   Genes: 0000000.0.peg.4231

8. chorismate pyruvate-lyase (4-hydroxybenzoate-forming), EC 4.1.3.40
   Chorismate -> 4-Hydroxybenzoate + Pyruvate  (cytosol)
   Genes: 0000000.0.peg.5354

9. Hydroxybenzoate octaprenyltransferase, EC 2.5.1.-
   4-Hydroxybenzoate + Farnesylfarnesylgeraniol -> 3-Octaprenyl-4-hydroxybenzoate + PPi  (cytosol)
   Genes: 0000000.0.peg.5355

10. Octaprenyl-hydroxybenzoate decarboxylase, EC 4.1.1.-
   3-Octaprenyl-4-hydroxybenzoate + H+ -> CO2 + 2-Octaprenylphenol  (cytosol)
   Genes: 0000000.0.peg.4018

11. rxn03394, EC 1.14.13.-
   H+ + O2 + 2-Octaprenylphenol + NADPH -> NADP + H2O + 2-Octaprenyl-6-hydroxyphenol  (cytosol)
   Genes: 0000000.0.peg.5062

Genes: 0000000.0.peg.5355, 0000000.0.peg.3171, 0000000.0.peg.5060, 0000000.0.peg.5062, 0000000.0.peg.3165, 0000000.0.peg.4447, 0000000.0.peg.4018, 0000000.0.peg.656, 0000000.0.peg.4231, 0000000.0.peg.5354

Subsystem: Ubiquinone and other terpenoid-quinone biosynthesis